Cardiolipin Biosynthesis CL(a-13:0/i-15:0/i-15:0/i-17:0) (SMP0046395, PW047301)

Organism: Homo sapiens
Category: Disease

Summary
Cardiolipin (CL) is an important component of the inner mitochondrial membrane where it constitutes about 20% of the total lipid composition. It is essential for the optimal function of numerous enzymes that are involved in mitochondrial energy metabolism. (Wikipedia) Cardiolipin biosynthesis occurs mainly in the mitochondria, but there also exists an alternative synthesis route for CDP-diacylglycerol that takes place in the endoplasmic reticulum. This second route may supplement this pathway. All membrane-localized enzymes are coloured dark green in the image. First, dihydroxyacetone phosphate (or glycerone phosphate) from glycolysis is used by the cytosolic enzyme glycerol-3-phosphate dehydrogenase [NAD(+)] to synthesize sn-glycerol 3-phosphate. Second, the mitochondrial outer membrane enzyme glycerol-3-phosphate acyltransferase esterifies an acyl-group to the sn-1 position of sn-glycerol 3-phosphate to form 1-acyl-sn-glycerol 3-phosphate (lysophosphatidic acid or LPA). Third, the enzyme 1-acyl-sn-glycerol-3-phosphate acyltransferase converts LPA into phosphatidic acid (PA or 1,2-diacyl-sn-glycerol 3-phosphate) by esterifying an acyl-group to the sn-2 position of the glycerol backbone. PA is then transferred to the inner mitochondrial membrane to continue cardiolipin synthesis. Fourth, magnesium-dependent phosphatidate cytidylyltransferase catalyzes the conversion of PA into CDP-diacylglycerol. Fifth, CDP-diacylglycerol--glycerol-3-phosphate 3-phosphatidyltransferase synthesizes phosphatidylglycerophosphate (PGP). Sixth, phosphatidylglycerophosphatase and protein-tyrosine phosphatase dephosphorylates PGP to form phosphatidylglycerol (PG). Last, cardiolipin synthase catalyzes the synthesis of cardiolipin by transferring a phosphatidyl group from a second CDP-diacylglycerol to PG. It requires a divalent metal cation cofactor. Newly synthesized cardiolipins undergo remodeling, a process carried out by the enzyme tafazzin. A mutated tafazzin gene disrupts this post-synthetic remodeling and causes Barth syndrome (BTHS), an X-linked human disease (PMID: 16973164). BTHS patients seem to lack acyl specificity and consequently, many potential cardiolipin species can exist (PMID: 16226238).

Proteins
Phosphatidate cytidylyltransferase 2 (CDS2, O95674); Cardiolipin synthase (CRLS1, Q9UJA2); CDP-diacylglycerol--glycerol-3-phosphate 3-phosphatidyltransferase, mitochondrial (PGS1, Q32NB8); Glycerol-3-phosphate acyltransferase 1, mitochondrial (GPAM, Q9HCL2); Glycerol-3-phosphate dehydrogenase [NAD(+)], cytoplasmic (GPD1, P21695); Phosphatidylglycerophosphatase and protein-tyrosine phosphatase 1 (PTPMT1, Q8WUK0); 1-acyl-sn-glycerol-3-phosphate acyltransferase epsilon (AGPAT5, Q9NUQ2)

Metabolites
Anteisotridecanoyl-CoA; CDP-DG(a-13:0/i-15:0); CDP-DG(i-15:0/i-17:0); CL(a-13:0/i-15:0/i-15:0/i-17:0); Coenzyme A; Cytidine monophosphate; Cytidine triphosphate; Dihydroxyacetone phosphate; Glycerol 3-phosphate; Hydrogen Ion; Isopentadecanoyl-CoA; LPA(a-13:0/0:0); NAD; NADH; PA(a-13:0/i-15:0); PG(a-13:0/i-15:0); PGP(a-13:0/i-15:0); Phosphate; Pyrophosphate; Water

Steps
1. NADH + Dihydroxyacetone phosphate + Hydrogen Ion => NAD + Glycerol 3-phosphate; enzyme: Glycerol-3-phosphate dehydrogenase [NAD(+)], cytoplasmic (GPD1)
2. Anteisotridecanoyl-CoA + Glycerol 3-phosphate => Coenzyme A + LPA(a-13:0/0:0); enzyme: Glycerol-3-phosphate acyltransferase 1, mitochondrial (GPAM)
3. Isopentadecanoyl-CoA + LPA(a-13:0/0:0) => Coenzyme A + PA(a-13:0/i-15:0); enzyme: 1-acyl-sn-glycerol-3-phosphate acyltransferase epsilon (AGPAT5)
4. Cytidine triphosphate + PA(a-13:0/i-15:0) => CDP-DG(a-13:0/i-15:0) + Pyrophosphate; enzyme: Phosphatidate cytidylyltransferase 2 (CDS2); EC 2.7.7.41
5. CDP-DG(a-13:0/i-15:0) + Glycerol 3-phosphate => Cytidine monophosphate + PGP(a-13:0/i-15:0); enzyme: CDP-diacylglycerol--glycerol-3-phosphate 3-phosphatidyltransferase, mitochondrial (PGS1); EC 2.7.8.5
6. Water + PGP(a-13:0/i-15:0) => PG(a-13:0/i-15:0) + Phosphate; enzyme: Phosphatidylglycerophosphatase and protein-tyrosine phosphatase 1 (PTPMT1)
7. CDP-DG(i-15:0/i-17:0) + PG(a-13:0/i-15:0) => CL(a-13:0/i-15:0/i-15:0/i-17:0) + Cytidine monophosphate; enzyme: Cardiolipin synthase (CRLS1)

Linked pathways
Glycolysis via Dihydroxyacetone phosphate

References
PMID 16678169, PMID 21173190, PMID 22409430, PMID 18238778, PMID 16460752, PMID 24549054, PMID 7772607, PMID 14702039, PMID 17974005